One subsystem of MAG1 (Sahak212/metabolic_models), a genome-scale metabolic model of an organism or community that the file does not name: 12 reactions and 11 genes.

1. L-Glutamine amidohydrolase, EC 6.3.5.5, 2.7.2.9
   H2O + L-Glutamine => NH3 + L-Glutamate  (cytosol)
   Genes: (gnl_Prokka_MAG1_2_1735799_1738951 and gnl_Prokka_MAG1_2_1734771_1735763) or gnl_Prokka_MAG1_2_1403959_1405149

2. Acetyl-CoA:L-glutamate N-acetyltransferase, EC 2.3.1.1
   L-Glutamate + Acetyl-CoA => H+ + CoA + N-Acetyl-L-glutamate  (cytosol)
   Genes: gnl_Prokka_MAG1_2_722745_721618

3. ATP:N-acetyl-L-glutamate 5-phosphotransferase, EC 2.7.2.8
   ATP + N-Acetyl-L-glutamate <=> ADP + n-acetylglutamyl-phosphate  (cytosol)
   Genes: gnl_Prokka_MAG1_2_721618_720752

4. N-acetyl-L-glutamate-5-semialdehyde:NADP+ 5-oxidoreductase (phosphrylating), EC 1.2.1.38
   Phosphate + NADP + 2-Acetamido-5-oxopentanoate <=> H+ + NADPH + n-acetylglutamyl-phosphate  (cytosol)
   Genes: gnl_Prokka_MAG1_2_724200_723259

5. N2-Acetyl-L-ornithine:2-oxoglutarate aminotransferase, EC 2.6.1.11, 2.6.1.69
   2-Oxoglutarate + N-Acetylornithine <=> L-Glutamate + 2-Acetamido-5-oxopentanoate  (cytosol)
   Genes: gnl_Prokka_MAG1_2_1325593_1324469

6. hydrogen-carbonate:L-glutamine amido-ligase (ADP-forming, carbamate-phosphorylating), EC 6.3.5.5, 2.7.2.9
   H2O + 2 ATP + L-Glutamine + H2CO3 => 2 H+ + 2 ADP + Phosphate + L-Glutamate + Carbamoylphosphate  (cytosol)
   Genes: gnl_Prokka_MAG1_2_1735799_1738951 and gnl_Prokka_MAG1_2_1734771_1735763

7. carbamoyl-phosphate:N2-acetyl-L-ornithine carbamoyltransferase, EC 2.1.3.9
   Carbamoylphosphate + N-Acetylornithine <=> H+ + Phosphate + N-Acetyl-L-citrulline  (cytosol)
   Genes: gnl_Prokka_MAG1_2_334651_335571

8. N-acetyl-L-citrulline amidohydrolase, EC 3.5.1.16
   H2O + N-Acetyl-L-citrulline <=> Acetate + Citrulline  (cytosol)
   Genes: gnl_Prokka_MAG1_2_1890095_1891255

9. N2-Acetyl-L-ornithine amidohydrolase, EC 3.5.1.16
   H2O + N-Acetylornithine <=> Acetate + Ornithine  (cytosol)
   Genes: gnl_Prokka_MAG1_2_1890095_1891255

10. L-Citrulline:L-aspartate ligase (AMP-forming), EC 6.3.4.5
   ATP + L-Aspartate + Citrulline => 2 H+ + AMP + PPi + L-Argininosuccinate  (cytosol)
   Genes: gnl_Prokka_MAG1_2_342490_341327

11. 2-(Nomega-L-arginino)succinate arginine-lyase (fumarate-forming), EC 4.3.2.1
   L-Argininosuccinate <=> L-Arginine + Fumarate  (cytosol)
   Genes: gnl_Prokka_MAG1_2_591098_589632

12. rxn07456, EC 6.3.5.5, 2.7.2.9
   NH3 + 2 ATP + H2CO3 => 2 H+ + 2 ADP + Phosphate + Carbamoylphosphate  (cytosol)
   Genes: gnl_Prokka_MAG1_2_1735799_1738951 and gnl_Prokka_MAG1_2_1734771_1735763

Subsystem: L-arginine biosynthesis III (via N-acetyl-L-citrulline)